Monoterpenoid biosynthesis in Fusobacterium nucleatum subsp. nucleatum
Subsystem of 76856.6 (emmamglass/Bacterial_Pathogens_GENRE_Database), a genome-scale metabolic model of Fusobacterium nucleatum subsp. nucleatum. It holds 3 reactions and 1 gene.
The model file names no subsystems; reactions are grouped by the subsystem or pathway that their identifiers have in BiGG, VMH, KEGG or MetaCyc, so a group may be only a fragment of its pathway.

1. (-)-Limonene,NADPH:oxygen oxidoreductase (6-hydroxylating) (rxn01786_c), EC 1.14.13.48
   Limonene + NADPH + O2 + H+ -> (-)-trans-Carveol + H2O + NADP  (cytosol)
   Genes: ag:AAC25032

2. Carveol Dehydrogenase (rxn19263_c), EC 1.1.1.243
   NADP + (-)-trans-Carveol <-> Carvol + NADPH + H+  (cytosol)
   Genes: ag:AAC25032

3. (-)-Limonene,NADPH:oxygen oxidoreductase (7-hydroxylating) (rxn01788_c), EC 1.14.13.49
   NADPH + O2 + H+ + Limonene -> Perillyl alcohol + H2O + NADP  (cytosol)
   Genes: ag:AAC25032